One subsystem of agita_genomic (mishakula-group/Dechloromonas_agitata_GSM), a genome-scale metabolic model of an organism or community that the file does not name: 31 reactions and 24 genes.
The model file names no subsystems; reactions are grouped by the subsystem or pathway that their identifiers have in BiGG, VMH, KEGG or MetaCyc, so a group may be only a fragment of its pathway.

reaction | equation | compartment | EC | gene rule | PMID
GTP:oxaloacetate carboxy-lyase (adding GTP;phosphoenolpyruvate-forming) | GTP-c0 + Oxaloacetate-c0 => CO2-c0 + GDP-c0 + Phosphoenolpyruvate-c0 | cytosol | 4.1.1.32 | NZ_KI912532_1_247836_249617 | -
ATP:pyruvate 2-O-phosphotransferase | ADP-c0 + H+-c0 + Phosphoenolpyruvate-c0 => ATP-c0 + Pyruvate-c0 | cytosol | 2.7.1.40 | NZ_KI912532_1_320533_321948 | -
ATP:pyruvate,water phosphotransferase | ATP-c0 + H2O-c0 + Pyruvate-c0 => AMP-c0 + 3 H+-c0 + Phosphoenolpyruvate-c0 + Phosphate-c0 | cytosol | 2.7.9.2 | NZ_KI912532_1_2823158_2820798 | -
(S)-Lactate:NAD+ oxidoreductase | L-Lactate-c0 + NAD-c0 <=> H+-c0 + NADH-c0 + Pyruvate-c0 | cytosol | 1.1.1.27 | NZ_KI912532_1_242285_241002 or NZ_KI912532_1_2825652_2827037 | -
D-glyceraldehyde-3-phosphate:NAD+ oxidoreductase (phosphorylating) | Glyceraldehyde3-phosphate-c0 + NAD-c0 + Phosphate-c0 <=> 1,3-Bisphospho-D-glycerate-c0 + H+-c0 + NADH-c0 | cytosol | 1.2.1.12 | NZ_KI912532_1_317115_318125 or NZ_KI912532_1_318216_319217 | -
ATP:3-phospho-D-glycerate 1-phosphotransferase | 3-Phosphoglycerate-c0 + ATP-c0 <=> 1,3-Bisphospho-D-glycerate-c0 + ADP-c0 | cytosol | 2.7.2.3 | NZ_KI912532_1_319259_320434 | -
Acetate:CoA ligase (ADP-forming) | Acetate-c0 + ATP-c0 + CoA-c0 <=> Acetyl-CoA-c0 + ADP-c0 + Phosphate-c0 | cytosol | 6.2.1.13 | NZ_KI912532_1_278751_281369 or NZ_KI912532_1_2909158_2911848 | -
dihydrolipoylprotein:NAD+ oxidoreductase | Dihydrolipolprotein-c0 + NAD-c0 <=> H+-c0 + Lipoylprotein-c0 + NADH-c0 | cytosol | 1.8.1.4, 1.6.4.3 | NZ_KI912532_1_2245045_2246496 or NZ_KI912532_1_454622_456052 | -
enzyme N6-(dihydrolipoyl)lysine:NAD+ oxidoreductase | Dihydrolipoamide-E + NAD-c0 <=> Enzyme N6-(lipoyl)lysine + H+-c0 + NADH-c0 | cytosol | 1.8.1.4, 1.6.4.3 | NZ_KI912532_1_2245045_2246496 or NZ_KI912532_1_454622_456052 | -
pyruvate:NAD+ 2-oxidoreductase (CoA-acetylating) | CoA-c0 + NAD-c0 + Pyruvate-c0 => Acetyl-CoA-c0 + CO2-c0 + NADH-c0 | cytosol | 1.2.4.1 | NZ_KI912532_1_1383531_1382638 or NZ_KI912532_1_2245045_2246496 or NZ_KI912532_1_453056_454255 or NZ_KI912532_1_454622_456052 | -
2-phospho-D-glycerate hydro-lyase (phosphoenolpyruvate-forming) | 2-Phospho-D-glycerate-c0 <=> H2O-c0 + Phosphoenolpyruvate-c0 | cytosol | 4.2.1.11 | NZ_KI912532_1_2787620_2786340 | -
D-glyceraldehyde 3-phosphate:NADP+ oxidoreductase | Glyceraldehyde3-phosphate-c0 + H2O-c0 + NADP-c0 => 3-Phosphoglycerate-c0 + 2 H+-c0 + NADPH-c0 | cytosol | 1.2.1.9 | NZ_KI912532_1_1338018_1336594 | -
2-Phospho-D-glycerate 2,3-phosphomutase | 2-Phospho-D-glycerate-c0 <=> 3-Phosphoglycerate-c0 | cytosol | 5.4.2.12 | NZ_KI912532_1_602523_600925 | -
2,3-bisphospho-D-glycerate 2-phosphohydrolase | DPG-c0 + H2O-c0 => 3-Phosphoglycerate-c0 + 2 H+-c0 + Phosphate-c0 | cytosol | 5.4.2.11, 3.1.3.13 | - | -
beta-D-Fructose 1,6-bisphosphate 1-phosphohydrolase | beta-D-Fructose 1,6-bisphosphate-c0 + H2O-c0 => beta-D-Fructose 6-phosphate-c0 + Phosphate-c0 | cytosol | 3.1.3.11 | NZ_KI912532_1_313208_314212 | -
alpha-D-Glucose 6-phosphate ketol-isomerase | alpha-D-Glucose 6-phosphate-c0 <=> beta-D-Fructose 6-phosphate-c0 | cytosol | 5.3.1.9 | NZ_KI912532_1_1506005_1504437 | -
ATP:D-fructose-6-phosphate 1-phosphotransferase | ATP-c0 + beta-D-Fructose 6-phosphate-c0 => ADP-c0 + beta-D-Fructose 1,6-bisphosphate-c0 + H+-c0 | cytosol | 2.7.1.11 | - | -
beta-D-fructose-1,6-bisphosphate D-glyceraldehyde-3-phosphate-lyase (glycerone-phosphate-forming) | beta-D-Fructose 1,6-bisphosphate-c0 <=> Glycerone-phosphate-c0 + Glyceraldehyde3-phosphate-c0 | cytosol | 4.1.2.13, 4.1.2.7 | NZ_KI912532_1_322008_323066 | -
D-glyceraldehyde-3-phosphate aldose-ketose-isomerase | Glyceraldehyde3-phosphate-c0 <=> Glycerone-phosphate-c0 | cytosol | 5.3.1.1 | NZ_KI912532_1_23876_23139 | -
D-fructose-1,6-bisphosphate D-glyceraldehyde-3-phosphate-lyase (glycerone-phosphate-forming) | D-fructose-1,6-bisphosphate-c0 <=> Glycerone-phosphate-c0 + Glyceraldehyde3-phosphate-c0 | cytosol | 4.1.2.13, 4.1.2.7 | NZ_KI912532_1_322008_323066 | -
ATP:D-glucose 6-phosphotransferase | ATP-c0 + D-Glucose-c0 => ADP-c0 + D-glucose-6-phosphate-c0 + H+-c0 | cytosol | 2.7.1.1, 2.7.1.2 | NZ_KI912532_1_1518176_1517277 | -
alpha-D-Glucose 6-phosphate ketol-isomerase | D-glucose-6-phosphate-c0 <=> beta-D-Glucose 6-phosphate-c0 | cytosol | 5.3.1.9 | NZ_KI912532_1_1506005_1504437 | -
beta-D-Glucose 6-phosphate ketol-isomerase | beta-D-Glucose 6-phosphate-c0 <=> D-fructose-6-phosphate | cytosol | 5.3.1.9 | NZ_KI912532_1_1506005_1504437 | -
ATP:alpha-D-glucose-1-phosphate adenylyltransferase | ATP-c0 + Glucose-1-phosphate-c0 <=> ADPglucose-c0 + PPi-c0 | cytosol | 2.7.7.27 | NZ_KI912532_1_1513454_1512243 | -
ATP:beta-D-glucose 6-phosphotransferase | ATP-c0 + beta-D-Glucose => ADP-c0 + beta-D-Glucose 6-phosphate-c0 + H+-c0 | cytosol | 2.7.1.1, 2.7.1.2 | NZ_KI912532_1_1518176_1517277 | -
ATP:alpha-D-glucose 6-phosphotransferase | alpha-D-Glucose-c0 + ATP-c0 => ADP-c0 + alpha-D-Glucose 6-phosphate-c0 + H+-c0 | cytosol | 2.7.1.1, 2.7.1.2 | NZ_KI912532_1_1518176_1517277 | -
ITP:D-glucose 6-phosphotransferase | D-Glucose-c0 + ITP-c0 => D-glucose-6-phosphate-c0 + H+-c0 + IDP-c0 | cytosol | 2.7.1.1, 2.7.1.2 | NZ_KI912532_1_1518176_1517277 | -
ITP:oxaloacetate carboxy-lyase (adding ITP; phosphoenolpyruvate-forming) | ITP-c0 + Oxaloacetate-c0 => CO2-c0 + IDP-c0 + Phosphoenolpyruvate-c0 | cytosol | 4.1.1.32 | NZ_KI912532_1_247836_249617 | -
Ethanol:NADP+ oxidoreductase | Ethanol-c0 + NADP-c0 => Acetaldehyde-c0 + H+-c0 + NADPH-c0 | cytosol | 1.1.1.2 | NZ_KI912532_1_2258826_2259962 | - Closed in the default model.
dATP:D-glucose 6-phosphotransferase | dATP-c0 + D-Glucose-c0 => dADP-c0 + D-glucose-6-phosphate-c0 + H+-c0 | cytosol | 2.7.1.1, 2.7.1.2 | NZ_KI912532_1_1518176_1517277 | -
2-(alpha-Hydroxyethyl)thiamine diphosphate:lipoamide | 2-Hydroxyethyl-ThPP-c0 + Lipoamide-c0 <=> S-Acetyldihydrolipoamide-c0 + TPP-c0 | cytosol | 1.2.4.1 | NZ_KI912532_1_1383531_1382638 | -

Subsystem: Glycolysis / Gluconeogenesis